One subsystem of Gut microbiome atlas model msp_0416, a genome-scale metabolic model of [Bacteroides] sp. CAG:709 (metagenomic species pangenome msp_0416): 46 reactions.
The model file names no subsystems; reactions are grouped by the subsystem or pathway that their identifiers have in BiGG, VMH, KEGG or MetaCyc, so a group may be only a fragment of its pathway.

reaction | equation | compartment | EC | gene rule | PMID
Acetyl-CoA:carbon-dioxide ligase (ADP-forming) | ATP + Acetyl-CoA + H2CO3 <=> ADP + Phosphate + H+ + Malonyl-CoA | cytosol | 6.4.1.2 | - | -
malonyl-ACP:[acyl-carrier-protein] transferase | Malonyl-CoA + ACP <=> CoA + Malonyl-acyl-carrierprotein- | cytosol | 2.3.1.0, 2.3.1.39, 2.3.1.85, 2.3.1.86 | - | -
Octanoyl-[acyl-carrier protein]:malonyl-[acyl-carrier-protein] | H+ + Octanoyl-ACP + Malonyl-acyl-carrierprotein- => CO2 + 3-oxodecanoyl-acp + ACP | cytosol | 2.3.1.41, 2.3.1.85, 2.3.1.86, 2.3.1.179, 2.3.1.180 | - | -
(3R)-3-Hydroxydecanoyl-[acyl-carrier-protein]:NADP+ oxidoreductase | NADPH + H+ + 3-oxodecanoyl-acp => NADP + (R)-3-Hydroxydecanoyl-[acyl-carrier protein] | cytosol | 1.1.1.100, 2.3.1.85, 2.3.1.86 | - | -
(3R)-3-Hydroxybutanoyl-[acyl-carrier-protein] hydro-lyase | (R)-3-Hydroxydecanoyl-[acyl-carrier protein] <=> H2O + (2E)-Decenoyl-[acp] | cytosol | 2.3.1.85, 2.3.1.86, 4.2.1.58, 4.2.1.60, 4.2.1.61 | - | -
Decanoyl-[acyl-carrier protein]:malonyl-CoA | NADH + H+ + (2E)-Decenoyl-[acp] => NAD + Decanoyl-ACP | cytosol | 1.3.1.9, 2.3.1.86 | - | -
Decanoyl-[acyl-carrier protein]:malonyl-[acyl-carrier-protein] | H+ + Decanoyl-ACP + Malonyl-acyl-carrierprotein- => CO2 + 3-oxododecanoyl-acp + ACP | cytosol | 2.3.1.41, 2.3.1.85, 2.3.1.86, 2.3.1.179, 2.3.1.180 | - | -
(3R)-3-Hydroxydodecanoyl-[acyl-carrier-protein]:NADP+ oxidoreductase | NADPH + H+ + 3-oxododecanoyl-acp => NADP + D-3-Hydroxydodecanoyl-[acp] | cytosol | 1.1.1.100, 2.3.1.85, 2.3.1.86 | - | -
(3R)-3-Hydroxybutanoyl-[acyl-carrier-protein] hydro-lyase | D-3-Hydroxydodecanoyl-[acp] <=> H2O + (2E)-Dodecenoyl-[acp] | cytosol | 2.3.1.85, 2.3.1.86, 4.2.1.58, 4.2.1.60, 4.2.1.61 | - | -
Dodecanoyl-[acyl-carrier protein]:malonyl-CoA | NADH + H+ + (2E)-Dodecenoyl-[acp] => NAD + Dodecanoyl-ACP | cytosol | 1.3.1.9, 2.3.1.86 | - | -
dodecanoyl-[acyl-carrier-protein]:malonyl-[acyl-carrier-protein] | H+ + Dodecanoyl-ACP + Malonyl-acyl-carrierprotein- => CO2 + 3-oxotetradecanoyl-acp + ACP | cytosol | 2.3.1.41, 2.3.1.85, 2.3.1.86, 2.3.1.179, 2.3.1.180 | - | -
(3R)-3-Hydroxytetradecanoyl-[acyl-carrier-protein]:NADP+ | NADPH + H+ + 3-oxotetradecanoyl-acp => NADP + HMA | cytosol | 1.1.1.100, 2.3.1.85, 2.3.1.86 | - | -
(3R)-3-Hydroxypalmitoyl-[acyl-carrier-protein] hydro-lyase | HMA <=> H2O + (2E)-Tetradecenoyl-[acp] | cytosol | 2.3.1.85, 2.3.1.86, 4.2.1.61 | - | -
Tetradecanoyl-[acyl-carrier protein]:malonyl-CoA | NADH + H+ + (2E)-Tetradecenoyl-[acp] => NAD + Myristoyl-ACP | cytosol | 1.3.1.9, 2.3.1.86 | - | -
Tetradecanoyl-[acyl-carrier protein]:malonyl-[acyl-carrier-protein] | H+ + Myristoyl-ACP + Malonyl-acyl-carrierprotein- => CO2 + 3-oxohexadecanoyl-acp + ACP | cytosol | 2.3.1.41, 2.3.1.85, 2.3.1.86, 2.3.1.179, 2.3.1.180 | - | -
(3R)-3-Hydroxypalmitoyl-[acyl-carrier-protein]:NADP+ oxidoreductase | NADPH + H+ + 3-oxohexadecanoyl-acp => NADP + R-3-hydroxypalmitoyl-acyl-carrierprotein- | cytosol | 1.1.1.100, 2.3.1.85, 2.3.1.86 | - | -
(3R)-3-Hydroxypalmitoyl-[acyl-carrier-protein] hydro-lyase | R-3-hydroxypalmitoyl-acyl-carrierprotein- <=> H2O + (2E)-Hexadecenoyl-[acp] | cytosol | 2.3.1.85, 2.3.1.86, 4.2.1.61 | - | -
Hexadecanoyl-[acyl-carrier protein]:malonyl-CoA | NADH + H+ + (2E)-Hexadecenoyl-[acp] => NAD + hexadecanoyl-acp | cytosol | 1.3.1.9, 2.3.1.86 | - | -
Hexadecanoyl-[acyl-carrier protein:malonyl-CoA | NADPH + H+ + (2E)-Hexadecenoyl-[acp] => NADP + hexadecanoyl-acp | cytosol | 1.3.1.10, 2.3.1.85 | - | -
Tetradecanoyl-[acyl-carrier protein]:malonyl-CoA | NADPH + H+ + (2E)-Tetradecenoyl-[acp] => NADP + Myristoyl-ACP | cytosol | 1.3.1.10, 2.3.1.85 | - | -
Dodecanoyl-[acyl-carrier-protein] hydrolase | H2O + Dodecanoyl-ACP => H+ + ddca + ACP | cytosol | 3.1.2.21, 3.1.2.14 | - | -
Dodecanoyl-[acyl-carrier protein]: malonyl-CoA | NADPH + H+ + (2E)-Dodecenoyl-[acp] => NADP + Dodecanoyl-ACP | cytosol | 1.3.1.10, 2.3.1.85 | - | -
fatty-acyl-ACP hydrolase | H2O + Decanoyl-ACP => H+ + Decanoate + ACP | cytosol | 3.1.2.14, 3.1.2.- | - | -
Decanoyl-[acyl-carrier protein]:malonyl-CoA | NADPH + H+ + (2E)-Decenoyl-[acp] => NADP + Decanoyl-ACP | cytosol | 1.3.1.10, 2.3.1.85 | - | -
butyryl-[acyl-carrier protein]:malonyl-[acyl-carrier-protein] | H+ + Butyryl-ACP + Malonyl-acyl-carrierprotein- => CO2 + 3-Oxohexanoyl-[acp] + ACP | cytosol | 2.3.1.41, 2.3.1.85, 2.3.1.86, 2.3.1.179, 2.3.1.180 | - | -
(3R)-3-Hydroxyhexanoyl-[acyl-carrier-protein]:NADP+ oxidoreductase | NADPH + H+ + 3-Oxohexanoyl-[acp] => NADP + D-3-Hydroxyhexanoyl-[acp] | cytosol | 1.1.1.100, 2.3.1.85, 2.3.1.86 | - | -
(3R)-3-Hydroxybutanoyl-[acyl-carrier-protein] hydro-lyase | D-3-Hydroxyhexanoyl-[acp] <=> H2O + (2E)-Hexenoyl-[acp] | cytosol | 2.3.1.85, 2.3.1.86, 4.2.1.58 | - | -
Hexanoyl-[acyl-carrier protein]:malonyl-CoA | NADH + H+ + (2E)-Hexenoyl-[acp] => NAD + Hexanoyl-ACP | cytosol | 1.3.1.9, 2.3.1.86 | - | -
hexanoyl-[acyl-carrier protein]:malonyl-[acyl-carrier-protein] | H+ + Hexanoyl-ACP + Malonyl-acyl-carrierprotein- => CO2 + 3-oxooctanoyl-acp + ACP | cytosol | 2.3.1.41, 2.3.1.85, 2.3.1.86, 2.3.1.179, 2.3.1.180 | - | -
(3R)-3-Hydroxyoctanoyl-[acyl-carrier-protein]:NADP+ oxidoreductase | NADPH + H+ + 3-oxooctanoyl-acp => NADP + (R)-3-Hydroxyoctanoyl-[acyl-carrier protein] | cytosol | 1.1.1.100, 2.3.1.85, 2.3.1.86 | - | -
(3R)-3-Hydroxybutanoyl-[acyl-carrier-protein] hydro-lyase | (R)-3-Hydroxyoctanoyl-[acyl-carrier protein] <=> H2O + (2E)-Octenoyl-[acp] | cytosol | 2.3.1.85, 2.3.1.86, 4.2.1.58, 4.2.1.59, 4.2.1.61 | - | -
Octanoyl-[acyl-carrier protein]:malonyl-CoA | NADH + H+ + (2E)-Octenoyl-[acp] => NAD + Octanoyl-ACP | cytosol | 1.3.1.9, 2.3.1.86 | - | -
fatty-acyl-ACP hydrolase | H2O + Octanoyl-ACP => H+ + octanoate + ACP | cytosol | 3.1.2.14, 3.1.2.- | - | -
Octanoyl-[acyl-carrier protein]:malonyl-CoA | NADPH + H+ + (2E)-Octenoyl-[acp] => NADP + Octanoyl-ACP | cytosol | 1.3.1.10, 2.3.1.85 | - | -
Hexanoyl-[acyl-carrier protein]:oxoacyl- and enoyl-reducing and | NADPH + H+ + (2E)-Hexenoyl-[acp] => NADP + Hexanoyl-ACP | cytosol | 1.3.1.10, 2.3.1.85 | - | -
Acyl-[acyl-carrier-protein]:malonyl-[acyl-carrier-protein] | H+ + Malonyl-acyl-carrierprotein- + Acetyl-ACP => CO2 + Acetoacetyl-ACP + ACP | cytosol | 2.3.1.41, 2.3.1.85, 2.3.1.86, 2.3.1.179, 2.3.1.180 | - | -
(3R)-3-Hydroxybutanoyl-[acyl-carrier protein]:NADP+ oxidoreductase | NADP + (R)-3-Hydroxybutanoyl-[acyl-carrier protein] <=> NADPH + H+ + Acetoacetyl-ACP | cytosol | 1.1.1.100, 2.3.1.85, 2.3.1.86 | - | -
Palmitate:CoA ligase (AMP-forming) | ATP + CoA + H+ + Palmitate => PPi + AMP + Palmitoyl-CoA | cytosol | 6.2.1.3 | - | -
(3R)-3-Hydroxybutanoyl-[acyl-carrier-protein] hydro-lyase | (R)-3-Hydroxybutanoyl-[acyl-carrier protein] <=> H2O + But-2-enoyl-[acyl-carrier protein] | cytosol | 4.2.1.58 | - | -
Butyryl-[acyl-carrier protein]:malonyl-CoA | NADH + H+ + But-2-enoyl-[acyl-carrier protein] => NAD + Butyryl-ACP | cytosol | 1.3.1.9, 2.3.1.86 | - | -
Butyryl-[acyl-carrier protein]:malonyl-CoA | NADPH + H+ + But-2-enoyl-[acyl-carrier protein] => NADP + Butyryl-ACP | cytosol | 1.3.1.10 | - | -
Oleoyl-[acyl-carrier-protein] hydrolase | H2O + Octadecenoyl-ACP => H+ + Oleate + ACP | cytosol | 3.1.2.14 | - | -
3oxoacyl-acp reductase (c18:0) | NADPH + H+ + 3-Oxostearoyl-[acp] => NADP + 3-Hydroxystearoyl-[acp] | cytosol | 1.1.1.100 | - | -
3hydroxyacyl-acp dehydratase (c18:0) | H2O + (2E)-Octadecenoyl-[acp] => 3-Hydroxystearoyl-[acp] | cytosol | 4.2.1.- | - | -
rxn07579 | NADH + H+ + (2E)-Octadecenoyl-[acp] => NAD + Stearoyl-[acyl-carrier protein] | cytosol | 1.3.1.- | - | -
fatty-acyl-ACP hydrolase | H2O + Octadecanoyl-ACP => H+ + ocdca + ACP | cytosol | 3.1.2.14 | - | -

Subsystem: Fatty acid biosynthesis